De Novo Triacylglycerol Biosynthesis TG(20:0/i-13:0/i-14:0) (SMP0102060, PW103100)

Organism: Mus musculus
Category: Metabolic

Description
A triglyceride (TG, triacylglycerol, TAG, or triacylglyceride) is an ester derived from glycerol and three fatty acids. Triglycerides are the main constituents of body fat in humans and other animals, as well as vegetable fat. They are also present in the blood to enable the bidirectional transference of adipose fat and blood glucose from the liver, and are a major component of human skin oils (Wikipedia). De novo biosynthesis of triglycerides is also known as the phosphatidic acid pathway, and it is mainly associated with the liver and adipose tissue. All membrane-localized enzymes are coloured dark green in the image. First, dihydroxyacetone phosphate (or glycerone phosphate) from glycolysis is used by the cytosolic enzyme glycerol-3-phosphate dehydrogenase [NAD(+)] to synthesize sn-glycerol 3-phosphate. Second, the mitochondrial outer membrane enzyme glycerol-3-phosphate acyltransferase esterifies an acyl-group to the sn-1 position of sn-glycerol 3-phosphate to form 1-acyl-sn-glycerol 3-phosphate (lysophosphatidic acid or LPA). The next three steps are localized to the endoplasmic reticulum membrane. The enzyme 1-acyl-sn-glycerol-3-phosphate acyltransferase converts LPA into phosphatidic acid (1,2-diacyl-sn-glycerol 3-phosphate) by esterifying an acyl-group to the sn-2 position of the glycerol backbone. Next, magnesium-dependent phosphatidate phosphatase catalyzes the conversion of phosphatidic acid into diacylglycerol. Last, the enzyme diacylglycerol O-acyltransferase synthesizes triacylglycerol from diacylglycerol and a fatty acyl-CoA.

Steps
1. NADH + Dihydroxyacetone phosphate + Hydrogen Ion => NAD + Glycerol 3-phosphate; enzyme: Glycerol-3-phosphate dehydrogenase [NAD(+)], cytoplasmic (Gpd1)
2. Eicosanoyl-CoA + Glycerol 3-phosphate => Coenzyme A + LPA(20:0/0:0); enzyme: Glycerol-3-phosphate acyltransferase 1, mitochondrial (Gpam)
3. Transport: LPA(20:0/0:0) [Mitochondrial Outer Membrane] => LPA(20:0/0:0) [Endoplasmic Reticulum Membrane]
4. LPA(20:0/0:0) + Isotridecanoyl-CoA => Coenzyme A + PA(20:0/i-13:0); enzyme: 1-acyl-sn-glycerol-3-phosphate acyltransferase beta (Agpat2)
5. Water + PA(20:0/i-13:0) => DG(20:0/i-13:0/0:0) + Phosphate; enzyme: Phosphatidate phosphatase LPIN1 (Lpin1)
6. DG(20:0/i-13:0/0:0) + Isotetradecanoyl-CoA => Coenzyme A + TG(20:0/i-13:0/i-14:0); enzyme: Diacylglycerol O-acyltransferase 1 (Dgat1)

Linked pathways
Glycolysis via Dihydroxyacetone phosphate

Proteins
Diacylglycerol O-acyltransferase 1 (Dgat1, Q9Z2A7); Glycerol-3-phosphate acyltransferase 1, mitochondrial (Gpam, Q61586); Phosphatidate phosphatase LPIN1 (Lpin1, Q91ZP3); 1-acyl-sn-glycerol-3-phosphate acyltransferase beta (Agpat2, Q8K3K7); Glycerol-3-phosphate dehydrogenase [NAD(+)], cytoplasmic (Gpd1, P13707)

Metabolites
Coenzyme A; DG(20:0/i-13:0/0:0); Dihydroxyacetone phosphate; Eicosanoyl-CoA; Glycerol 3-phosphate; Hydrogen Ion; Isotetradecanoyl-CoA; Isotridecanoyl-CoA; LPA(20:0/0:0); NAD; NADH; PA(20:0/i-13:0); Phosphate; TG(20:0/i-13:0/i-14:0); Water